Fatty acid metabolism - Francisella tularensis subsp. mediasiatica FSC147
KEGG pathway ftm01212
Organism: Francisella tularensis subsp. mediasiatica FSC147 (Prokaryotes > Bacteria > other Gammaproteobacteria > Francisella)
Projected from a reference pathway through KEGG orthologs, so not all of it need apply to this organism.
Class: Pathway map

## Fatty acid biosynthesis, elongation (module M00083, complete in this genome)
1. Acetyl-[acyl-carrier protein] + Malonyl-[acyl-carrier protein] => Acetoacetyl-[acp]. Acetyl-[acyl-carrier protein] + Malonyl-[acyl-carrier protein] <=> Acetoacetyl-[acp] + CO2 + Acyl-carrier protein (R04355, EC 2.3.1.179). Catalysed by 3-oxoacyl-[acyl-carrier-protein] synthase II: fabF (FTM_0646).
2. Acetoacetyl-[acp] => (3R)-3-Hydroxybutanoyl-[acyl-carrier protein]. (3R)-3-Hydroxybutanoyl-[acyl-carrier protein] + NADP+ <=> Acetoacetyl-[acp] + NADPH + H+ (R04533, EC 1.1.1.100). Catalysed by 3-oxoacyl-[acyl-carrier protein] reductase: fabG (FTM_0648), FTM_0991.
3. (3R)-3-Hydroxybutanoyl-[acyl-carrier protein] => But-2-enoyl-[acyl-carrier protein]. (3R)-3-Hydroxybutanoyl-[acyl-carrier protein] <=> But-2-enoyl-[acyl-carrier protein] + H2O (R04428, EC 4.2.1.59). Catalysed by 3-hydroxyacyl-[acyl-carrier-protein] dehydratase: fabZ (FTM_0328).
4. But-2-enoyl-[acyl-carrier protein] => Butyryl-[acp]. Butyryl-[acp] + NAD+ <=> But-2-enoyl-[acyl-carrier protein] + NADH + H+ (R04429, EC 1.3.1.9). Catalysed by enoyl-[acyl-carrier protein] reductase I: fabI (FTM_1056). Alternatively: Butyryl-[acp] + NADP+ <=> But-2-enoyl-[acyl-carrier protein] + NADPH + H+ (R04430, EC 1.3.1.10). Catalysed by enoyl-[acyl-carrier protein] reductase I: fabI.
5. Butyryl-[acp] + Malonyl-[acyl-carrier protein] => 3-Oxohexanoyl-[acp]. Butyryl-[acp] + Malonyl-[acyl-carrier protein] <=> 3-Oxohexanoyl-[acp] + CO2 + Acyl-carrier protein (R04952, EC 2.3.1.179). Catalysed by 3-oxoacyl-[acyl-carrier-protein] synthase II: fabF.
6. 3-Oxohexanoyl-[acp] => (3R)-3-Hydroxyhexanoyl-[acyl-carrier protein]. (3R)-3-Hydroxyhexanoyl-[acyl-carrier protein] + NADP+ <=> 3-Oxohexanoyl-[acp] + NADPH + H+ (R04953, EC 1.1.1.100). Catalysed by 3-oxoacyl-[acyl-carrier protein] reductase: fabG, FTM_0991.
7. (3R)-3-Hydroxyhexanoyl-[acyl-carrier protein] => trans-Hex-2-enoyl-[acp]. (3R)-3-Hydroxyhexanoyl-[acyl-carrier protein] <=> trans-Hex-2-enoyl-[acp] + H2O (R04954, EC 4.2.1.59). Catalysed by 3-hydroxyacyl-[acyl-carrier-protein] dehydratase: fabZ.
8. trans-Hex-2-enoyl-[acp] => Hexanoyl-[acp]. Hexanoyl-[acp] + NAD+ <=> trans-Hex-2-enoyl-[acp] + NADH + H+ (R04955, EC 1.3.1.9). Catalysed by enoyl-[acyl-carrier protein] reductase I: fabI. Alternatively: Hexanoyl-[acp] + NADP+ <=> trans-Hex-2-enoyl-[acp] + NADPH + H+ (R04956, EC 1.3.1.10). Catalysed by enoyl-[acyl-carrier protein] reductase I: fabI.
9. Hexanoyl-[acp] + Malonyl-[acyl-carrier protein] => 3-Oxooctanoyl-[acp]. Hexanoyl-[acp] + Malonyl-[acyl-carrier protein] <=> 3-Oxooctanoyl-[acp] + CO2 + Acyl-carrier protein (R04957, EC 2.3.1.179). Catalysed by 3-oxoacyl-[acyl-carrier-protein] synthase II: fabF.
10. 3-Oxooctanoyl-[acp] => (3R)-3-Hydroxyoctanoyl-[acyl-carrier protein]. (3R)-3-Hydroxyoctanoyl-[acyl-carrier protein] + NADP+ <=> 3-Oxooctanoyl-[acp] + NADPH + H+ (R04536, EC 1.1.1.100). Catalysed by 3-oxoacyl-[acyl-carrier protein] reductase: fabG, FTM_0991.
11. (3R)-3-Hydroxyoctanoyl-[acyl-carrier protein] => trans-Oct-2-enoyl-[acp]. (3R)-3-Hydroxyoctanoyl-[acyl-carrier protein] <=> trans-Oct-2-enoyl-[acp] + H2O (R04537, EC 4.2.1.59). Catalysed by 3-hydroxyacyl-[acyl-carrier-protein] dehydratase: fabZ.
12. trans-Oct-2-enoyl-[acp] => Octanoyl-[acp]. Octanoyl-[acp] + NAD+ <=> trans-Oct-2-enoyl-[acp] + NADH + H+ (R04958, EC 1.3.1.9). Catalysed by enoyl-[acyl-carrier protein] reductase I: fabI. Alternatively: Octanoyl-[acp] + NADP+ <=> trans-Oct-2-enoyl-[acp] + NADPH + H+ (R04959, EC 1.3.1.10). Catalysed by enoyl-[acyl-carrier protein] reductase I: fabI.
13. Octanoyl-[acp] + Malonyl-[acyl-carrier protein] => 3-Oxodecanoyl-[acp]. Octanoyl-[acp] + Malonyl-[acyl-carrier protein] <=> 3-Oxodecanoyl-[acp] + CO2 + Acyl-carrier protein (R04960, EC 2.3.1.179). Catalysed by 3-oxoacyl-[acyl-carrier-protein] synthase II: fabF.
14. 3-Oxodecanoyl-[acp] => (3R)-3-Hydroxydecanoyl-[acyl-carrier protein]. (3R)-3-Hydroxydecanoyl-[acyl-carrier protein] + NADP+ <=> 3-Oxodecanoyl-[acp] + NADPH (R04534, EC 1.1.1.100). Catalysed by 3-oxoacyl-[acyl-carrier protein] reductase: fabG, FTM_0991.
15. (3R)-3-Hydroxydecanoyl-[acyl-carrier protein] => trans-Dec-2-enoyl-[acp]. (3R)-3-Hydroxydecanoyl-[acyl-carrier protein] <=> trans-Dec-2-enoyl-[acp] + H2O (R04535, EC 4.2.1.59). Catalysed by 3-hydroxyacyl-[acyl-carrier-protein] dehydratase: fabZ.
16. trans-Dec-2-enoyl-[acp] => Decanoyl-[acp]. Decanoyl-[acp] + NAD+ <=> trans-Dec-2-enoyl-[acp] + NADH + H+ (R04961, EC 1.3.1.9). Catalysed by enoyl-[acyl-carrier protein] reductase I: fabI. Alternatively: Decanoyl-[acp] + NADP+ <=> trans-Dec-2-enoyl-[acp] + NADPH + H+ (R04962, EC 1.3.1.10). Catalysed by enoyl-[acyl-carrier protein] reductase I: fabI.
17. Decanoyl-[acp] + Malonyl-[acyl-carrier protein] => 3-Oxododecanoyl-[acp]. Decanoyl-[acp] + Malonyl-[acyl-carrier protein] <=> 3-Oxododecanoyl-[acp] + CO2 + Acyl-carrier protein (R04963, EC 2.3.1.179). Catalysed by 3-oxoacyl-[acyl-carrier-protein] synthase II: fabF.
18. 3-Oxododecanoyl-[acp] => (3R)-3-Hydroxydodecanoyl-[acyl-carrier protein]. (3R)-3-Hydroxydodecanoyl-[acyl-carrier protein] + NADP+ <=> 3-Oxododecanoyl-[acp] + NADPH + H+ (R04964, EC 1.1.1.100). Catalysed by 3-oxoacyl-[acyl-carrier protein] reductase: fabG, FTM_0991.
19. (3R)-3-Hydroxydodecanoyl-[acyl-carrier protein] => trans-Dodec-2-enoyl-[acp]. (3R)-3-Hydroxydodecanoyl-[acyl-carrier protein] <=> trans-Dodec-2-enoyl-[acp] + H2O (R04965, EC 4.2.1.59). Catalysed by 3-hydroxyacyl-[acyl-carrier-protein] dehydratase: fabZ.
20. trans-Dodec-2-enoyl-[acp] => Dodecanoyl-[acyl-carrier protein]. Dodecanoyl-[acyl-carrier protein] + NAD+ <=> trans-Dodec-2-enoyl-[acp] + NADH + H+ (R04724, EC 1.3.1.9). Catalysed by enoyl-[acyl-carrier protein] reductase I: fabI. Alternatively: Dodecanoyl-[acyl-carrier protein] + NADP+ <=> trans-Dodec-2-enoyl-[acp] + NADPH + H+ (R04725, EC 1.3.1.10). Catalysed by enoyl-[acyl-carrier protein] reductase I: fabI.
21. Dodecanoyl-[acyl-carrier protein] + Malonyl-[acyl-carrier protein] => 3-Oxotetradecanoyl-[acp]. Dodecanoyl-[acyl-carrier protein] + Malonyl-[acyl-carrier protein] <=> 3-Oxotetradecanoyl-[acp] + CO2 + Acyl-carrier protein (R04726, EC 2.3.1.179). Catalysed by 3-oxoacyl-[acyl-carrier-protein] synthase II: fabF.
22. 3-Oxotetradecanoyl-[acp] => (3R)-3-Hydroxytetradecanoyl-[acyl-carrier protein]. (3R)-3-Hydroxytetradecanoyl-[acyl-carrier protein] + NADP+ <=> 3-Oxotetradecanoyl-[acp] + NADPH + H+ (R04566, EC 1.1.1.100). Catalysed by 3-oxoacyl-[acyl-carrier protein] reductase: fabG, FTM_0991.
23. (3R)-3-Hydroxytetradecanoyl-[acyl-carrier protein] => trans-Tetradec-2-enoyl-[acp]. (3R)-3-Hydroxytetradecanoyl-[acyl-carrier protein] <=> trans-Tetradec-2-enoyl-[acp] + H2O (R04568, EC 4.2.1.59). Catalysed by 3-hydroxyacyl-[acyl-carrier-protein] dehydratase: fabZ.
24. trans-Tetradec-2-enoyl-[acp] => Tetradecanoyl-[acp]. Tetradecanoyl-[acp] + NAD+ <=> trans-Tetradec-2-enoyl-[acp] + NADH + H+ (R04966, EC 1.3.1.9). Catalysed by enoyl-[acyl-carrier protein] reductase I: fabI. Alternatively: Tetradecanoyl-[acp] + NADP+ <=> trans-Tetradec-2-enoyl-[acp] + NADPH + H+ (R04967, EC 1.3.1.10). Catalysed by enoyl-[acyl-carrier protein] reductase I: fabI.
25. Tetradecanoyl-[acp] + Malonyl-[acyl-carrier protein] => 3-Oxohexadecanoyl-[acp]. Tetradecanoyl-[acp] + Malonyl-[acyl-carrier protein] <=> 3-Oxohexadecanoyl-[acp] + CO2 + Acyl-carrier protein (R04968, EC 2.3.1.179). Catalysed by 3-oxoacyl-[acyl-carrier-protein] synthase II: fabF.
26. 3-Oxohexadecanoyl-[acp] => (3R)-3-Hydroxypalmitoyl-[acyl-carrier protein]. (3R)-3-Hydroxypalmitoyl-[acyl-carrier protein] + NADP+ <=> 3-Oxohexadecanoyl-[acp] + NADPH + H+ (R04543, EC 1.1.1.100). Catalysed by 3-oxoacyl-[acyl-carrier protein] reductase: fabG, FTM_0991.
27. (3R)-3-Hydroxypalmitoyl-[acyl-carrier protein] => trans-Hexadec-2-enoyl-[acp]. (3R)-3-Hydroxypalmitoyl-[acyl-carrier protein] <=> trans-Hexadec-2-enoyl-[acp] + H2O (R04544, EC 4.2.1.59). Catalysed by 3-hydroxyacyl-[acyl-carrier-protein] dehydratase: fabZ.
28. trans-Hexadec-2-enoyl-[acp] => Hexadecanoyl-[acp]. Hexadecanoyl-[acp] + NAD+ <=> trans-Hexadec-2-enoyl-[acp] + NADH + H+ (R04969, EC 1.3.1.9). Catalysed by enoyl-[acyl-carrier protein] reductase I: fabI. Alternatively: Hexadecanoyl-[acp] + NADP+ <=> trans-Hexadec-2-enoyl-[acp] + NADPH + H+ (R04970, EC 1.3.1.10). Catalysed by enoyl-[acyl-carrier protein] reductase I: fabI.

## Fatty acid biosynthesis, initiation (module M00082, complete in this genome)
1. Acetyl-CoA => Malonyl-CoA. ATP + Acetyl-CoA + HCO3- <=> ADP + Orthophosphate + Malonyl-CoA (R00742, EC 6.4.1.2). Catalysed by acetyl-CoA carboxylase, biotin carboxylase subunit: accC (FTM_1430); acetyl-CoA carboxylase carboxyl transferase subunit alpha: accA (FTM_0399); acetyl-CoA carboxylase carboxyl transferase subunit beta: accD (FTM_0294); acetyl-CoA carboxylase biotin carboxyl carrier protein: accB (FTM_1431).
2. Malonyl-CoA => Malonyl-[acyl-carrier protein]. Malonyl-CoA + Acyl-carrier protein <=> CoA + Malonyl-[acyl-carrier protein] (R01626, EC 2.3.1.39). Catalysed by [acyl-carrier-protein] S-malonyltransferase: fabD (FTM_0649).
3. From the substrate of step 1: Acetyl-CoA => Acetyl-[acyl-carrier protein]. Reaction R01624. No gene is listed for this step.
4. Acetyl-[acyl-carrier protein] + Malonyl-[acyl-carrier protein] => Acetoacetyl-[acp]. Reaction R04355 (fabF), as in step 1 of module M00083.
Alternative to steps 3-4: Acetyl-CoA + Malonyl-[acyl-carrier protein] => Acetoacetyl-[acp]. Acetyl-CoA + Malonyl-[acyl-carrier protein] <=> Acetoacetyl-[acp] + CoA + CO2 (R10707, EC 2.3.1.180). Catalysed by 3-oxoacyl-[acyl-carrier-protein] synthase III: fabH (FTM_0650).

## beta-Oxidation (module M00087, partly present)
1. Palmitoyl-CoA => trans-Hexadec-2-enoyl-CoA. Palmitoyl-CoA + FAD <=> trans-Hexadec-2-enoyl-CoA + FADH2 (R01279, EC 1.3.99.-). Catalysed by acyl-CoA dehydrogenase: fadE (FTM_0369).
2. trans-Hexadec-2-enoyl-CoA <=> (S)-3-Hydroxyhexadecanoyl-CoA. Reaction R04738. No gene is listed for this step.
3. (S)-3-Hydroxyhexadecanoyl-CoA <=> 3-Oxopalmitoyl-CoA. (S)-3-Hydroxyhexadecanoyl-CoA + NAD+ <=> 3-Oxopalmitoyl-CoA + NADH + H+ (R04737, EC 1.1.1.35). Catalysed by 3-hydroxyacyl-CoA dehydrogenase: FTM_0368.
4. 3-Oxopalmitoyl-CoA <=> Tetradecanoyl-CoA + Acetyl-CoA. Tetradecanoyl-CoA + Acetyl-CoA <=> CoA + 3-Oxopalmitoyl-CoA (R03991, EC 2.3.1.16). Catalysed by acetyl-CoA acyltransferase: fadA (FTM_0367).
5. Tetradecanoyl-CoA => trans-Tetradec-2-enoyl-CoA. Tetradecanoyl-CoA + FAD <=> trans-Tetradec-2-enoyl-CoA + FADH2 (R03990, EC 1.3.99.-). Catalysed by acyl-CoA dehydrogenase: fadE.
6. trans-Tetradec-2-enoyl-CoA <=> (S)-3-Hydroxytetradecanoyl-CoA. Reaction R04740. No gene is listed for this step.
7. (S)-3-Hydroxytetradecanoyl-CoA <=> 3-Oxotetradecanoyl-CoA. (S)-3-Hydroxytetradecanoyl-CoA + NAD+ <=> 3-Oxotetradecanoyl-CoA + NADH (R04739, EC 1.1.1.35). Catalysed by 3-hydroxyacyl-CoA dehydrogenase: FTM_0368.
8. 3-Oxotetradecanoyl-CoA <=> Lauroyl-CoA + Acetyl-CoA. Lauroyl-CoA + Acetyl-CoA <=> CoA + 3-Oxotetradecanoyl-CoA (R03858, EC 2.3.1.16). Catalysed by acetyl-CoA acyltransferase: fadA.
9. Lauroyl-CoA => 2-trans-Dodecenoyl-CoA. Lauroyl-CoA + FAD <=> 2-trans-Dodecenoyl-CoA + FADH2 (R03857, EC 1.3.99.-). Catalysed by acyl-CoA dehydrogenase: fadE.
10. 2-trans-Dodecenoyl-CoA <=> (S)-3-Hydroxydodecanoyl-CoA. Reaction R04170. No gene is listed for this step.
11. (S)-3-Hydroxydodecanoyl-CoA <=> 3-Oxododecanoyl-CoA. (S)-3-Hydroxydodecanoyl-CoA + NAD+ <=> 3-Oxododecanoyl-CoA + NADH + H+ (R04741, EC 1.1.1.35). Catalysed by 3-hydroxyacyl-CoA dehydrogenase: FTM_0368.
12. 3-Oxododecanoyl-CoA <=> Decanoyl-CoA + Acetyl-CoA. Decanoyl-CoA + Acetyl-CoA <=> CoA + 3-Oxododecanoyl-CoA (R04742, EC 2.3.1.16). Catalysed by acetyl-CoA acyltransferase: fadA.
13. Decanoyl-CoA => trans-Dec-2-enoyl-CoA. Decanoyl-CoA + FAD <=> trans-Dec-2-enoyl-CoA + FADH2 (R04754, EC 1.3.99.-). Catalysed by acyl-CoA dehydrogenase: fadE.
14. trans-Dec-2-enoyl-CoA <=> (S)-Hydroxydecanoyl-CoA. Reaction R04744. No gene is listed for this step.
15. (S)-Hydroxydecanoyl-CoA <=> 3-Oxodecanoyl-CoA. (S)-Hydroxydecanoyl-CoA + NAD+ <=> 3-Oxodecanoyl-CoA + NADH + H+ (R04743, EC 1.1.1.35). Catalysed by 3-hydroxyacyl-CoA dehydrogenase: FTM_0368.
16. 3-Oxodecanoyl-CoA <=> Octanoyl-CoA + Acetyl-CoA. Octanoyl-CoA + Acetyl-CoA <=> CoA + 3-Oxodecanoyl-CoA (R03778, EC 2.3.1.16). Catalysed by acetyl-CoA acyltransferase: fadA.
17. Octanoyl-CoA => trans-Oct-2-enoyl-CoA. Octanoyl-CoA + FAD <=> trans-Oct-2-enoyl-CoA + FADH2 (R03777, EC 1.3.99.-). Catalysed by acyl-CoA dehydrogenase: fadE.
18. trans-Oct-2-enoyl-CoA <=> (S)-3-Hydroxyoctanoyl-CoA. Reaction R04746. No gene is listed for this step.
19. (S)-3-Hydroxyoctanoyl-CoA <=> 3-Oxooctanoyl-CoA. (S)-3-Hydroxyoctanoyl-CoA + NAD+ <=> 3-Oxooctanoyl-CoA + NADH + H+ (R04745, EC 1.1.1.35). Catalysed by 3-hydroxyacyl-CoA dehydrogenase: FTM_0368.
20. 3-Oxooctanoyl-CoA <=> Hexanoyl-CoA + Acetyl-CoA. Hexanoyl-CoA + Acetyl-CoA <=> CoA + 3-Oxooctanoyl-CoA (R04747, EC 2.3.1.16). Catalysed by acetyl-CoA acyltransferase: fadA.
21. Hexanoyl-CoA => trans-Hex-2-enoyl-CoA. Hexanoyl-CoA + FAD <=> trans-Hex-2-enoyl-CoA + FADH2 (R04751, EC 1.3.99.-). Catalysed by acyl-CoA dehydrogenase: fadE.
22. trans-Hex-2-enoyl-CoA <=> (S)-Hydroxyhexanoyl-CoA. Reaction R04749. No gene is listed for this step.
23. (S)-Hydroxyhexanoyl-CoA <=> 3-Oxohexanoyl-CoA. (S)-Hydroxyhexanoyl-CoA + NAD+ <=> 3-Oxohexanoyl-CoA + NADH + H+ (R04748, EC 1.1.1.35). Catalysed by 3-hydroxyacyl-CoA dehydrogenase: FTM_0368.
24. 3-Oxohexanoyl-CoA <=> Butanoyl-CoA + Acetyl-CoA. Acetyl-CoA + Butanoyl-CoA <=> CoA + 3-Oxohexanoyl-CoA (R01177, EC 2.3.1.16). Catalysed by acetyl-CoA acyltransferase: fadA.
25. Butanoyl-CoA <=> Crotonoyl-CoA. Butanoyl-CoA + FAD <=> FADH2 + Crotonoyl-CoA (R01175, EC 1.3.99.-). Catalysed by acyl-CoA dehydrogenase: fadE.
26. Crotonoyl-CoA <=> (S)-3-Hydroxybutanoyl-CoA. Reaction R03026. No gene is listed for this step.
27. (S)-3-Hydroxybutanoyl-CoA <=> Acetoacetyl-CoA. (S)-3-Hydroxybutanoyl-CoA + NAD+ <=> Acetoacetyl-CoA + NADH + H+ (R01975, EC 1.1.1.35). Catalysed by 3-hydroxyacyl-CoA dehydrogenase: FTM_0368.
28. Acetoacetyl-CoA <=> Acetyl-CoA. 2 Acetyl-CoA <=> CoA + Acetoacetyl-CoA (R00238, EC 2.3.1.16). Catalysed by acetyl-CoA acyltransferase: fadA.

## Further reactions
Hexadecanoic acid => Palmitoyl-CoA. ATP + Hexadecanoic acid + CoA <=> AMP + Palmitoyl-CoA + Diphosphate (R01280, EC 6.2.1.3). Catalysed by long-chain-fatty-acid---CoA ligase: fadD (FTM_0370), FTM_1112.
Hexadecanoyl-[acp] => 3-Oxostearoyl-[acp]. Hexadecanoyl-[acp] + Malonyl-[acyl-carrier protein] <=> 3-Oxostearoyl-[acp] + Acyl-carrier protein + CO2 (R07762, EC 2.3.1.179). Catalysed by 3-oxoacyl-[acyl-carrier-protein] synthase II: fabF.
3-Oxostearoyl-[acp] => (3R)-3-Hydroxyoctadecanoyl-[acyl-carrier protein]. 3-Oxostearoyl-[acp] + NADPH + H+ <=> (3R)-3-Hydroxyoctadecanoyl-[acyl-carrier protein] + NADP+ (R07763, EC 1.1.1.100). Catalysed by 3-oxoacyl-[acyl-carrier protein] reductase: fabG, FTM_0991.
(3R)-3-Hydroxyoctadecanoyl-[acyl-carrier protein] => (2E)-Octadecenoyl-[acp]. (3R)-3-Hydroxyoctadecanoyl-[acyl-carrier protein] <=> (2E)-Octadecenoyl-[acp] + H2O (R07764, EC 2.3.1.-, 4.2.1.-). Catalysed by 3-hydroxyacyl-[acyl-carrier-protein] dehydratase: fabZ.
(2E)-Octadecenoyl-[acp] => Octadecanoyl-[acyl-carrier protein]. (2E)-Octadecenoyl-[acp] + NADH + H+ <=> Octadecanoyl-[acyl-carrier protein] + NAD+ (R07765, EC 1.3.1.9). Catalysed by enoyl-[acyl-carrier protein] reductase I: fabI.
Links Stearoyl-CoA and Oleoyl-CoA. Stearoyl-CoA + 2 Ferrocytochrome b5 + Oxygen + 2 H+ <=> Oleoyl-CoA + 2 Ferricytochrome b5 + 2 H2O (R02222, EC 1.14.19.1). Catalysed by stearoyl-CoA desaturase (Delta-9 desaturase): FTM_0213.

## Modules complete in this genome
beta-Oxidation, acyl-CoA synthesis (M00086)
Fatty acid biosynthesis, initiation (M00082)
Fatty acid biosynthesis, elongation (M00083)

## Related pathways
Citrate cycle (TCA cycle)
